# Cardiolipin Biosynthesis CL(11:0/i-16:0/i-16:0/17:0) (SMP0188302)

Organism: Homo sapiens
Category: Metabolite Pathway / Metabolic

## Description
Cardiolipin (CL) is an important component of the inner mitochondrial membrane where it constitutes about 20% of the total lipid composition. It is essential for the optimal function of numerous enzymes that are involved in mitochondrial energy metabolism (Wikipedia). Cardiolipin biosynthesis occurs mainly in the mitochondria, but there also exists an alternative synthesis route for CDP-diacylglycerol that takes place in the endoplasmic reticulum. This second route may supplement this pathway. All membrane-localized enzymes are coloured dark green in the image. First, dihydroxyacetone phosphate (or glycerone phosphate) from glycolysis is used by the cytosolic enzyme glycerol-3-phosphate dehydrogenase [NAD(+)] to synthesize sn-glycerol 3-phosphate. Second, the mitochondrial outer membrane enzyme glycerol-3-phosphate acyltransferase esterifies an acyl-group to the sn-1 position of sn-glycerol 3-phosphate to form 1-acyl-sn-glycerol 3-phosphate (lysophosphatidic acid or LPA). Third, the enzyme 1-acyl-sn-glycerol-3-phosphate acyltransferase converts LPA into phosphatidic acid (PA or 1,2-diacyl-sn-glycerol 3-phosphate) by esterifying an acyl-group to the sn-2 position of the glycerol backbone. PA is then transferred to the inner mitochondrial membrane to continue cardiolipin synthesis. Fourth, magnesium-dependent phosphatidate cytidylyltransferase catalyzes the conversion of PA into CDP-diacylglycerol. Fifth, CDP-diacylglycerol--glycerol-3-phosphate 3-phosphatidyltransferase synthesizes phosphatidylglycerophosphate (PGP). Sixth, phosphatidylglycerophosphatase and protein-tyrosine phosphatase dephosphorylates PGP to form phosphatidylglycerol (PG). Last, cardiolipin synthase catalyzes the synthesis of cardiolipin by transferring a phosphatidyl group from a second CDP-diacylglycerol to PG. It requires a divalent metal cation cofactor.

## Proteins
Glycerol-3-phosphate dehydrogenase [NAD(+)], cytoplasmic (GPD1, P21695); 1-Acyl-sn-glycerol-3-phosphate acyltransferase epsilon (AGPAT5, Q9NUQ2); Phosphatidate cytidylyltransferase 2 (CDS2, O95674); CDP-diacylglycerol--glycerol-3-phosphate 3-phosphatidyltransferase, mitochondrial (PGS1, Q32NB8); Phosphatidylglycerophosphatase and protein-tyrosine phosphatase 1 (PTPMT1, Q8WUK0); Cardiolipin synthase (CRLS1, Q9UJA2); Glycerol-3-phosphate acyltransferase

## Genes in the diagram
GPAM

## Metabolites
Coenzyme A; Cytidine monophosphate; Cytidine triphosphate; Dihydroxyacetone phosphate; Glycerol 3-phosphate; Hydrogen Ion; Isohexadecanoyl-CoA; NAD; NADH; PG(16:0/16:0); Phosphate; Pyrophosphate; Undecanoyl-CoA; Water

## Reactions among these elements
1. Dihydroxyacetone phosphate + NADH => Glycerol 3-phosphate + NAD; catalyst: Glycerol-3-phosphate dehydrogenase [NAD(+)], cytoplasmic (GPD1)

## References
PMID 16678169, PMID 21173190, PMID 22409430, PMID 18238778, PMID 16460752, PMID 24549054, PMID 7772607, PMID 14702039, PMID 17974005